Path2Models BMID000000141946: Glycine, serine and threonine metabolism
Organism: Spirochaeta caldaria (strain ATCC 51460 / DSM 7334 / H1)
31 reactions and 53 genes.
The model assigns no subsystems; reactions are grouped by the KEGG pathway of their KEGG reaction, so a group may be only a fragment of its pathway. Arrows are two-way because the pipeline did not curate directions.

1. ATP:L-aspartate 4-phosphotransferase, EC 2.7.2.4
   ATP + L-aspartate(1-) <-> 4-phosphonato-L-aspartic acid(2-) + ADP  (intracellular)
   Genes: Spica_0947 or Spica_1320 or Spica_1546 or MetaCyc_GHIK_1591_MONOMER or MetaCyc_GHIK_975_MONOMER or MetaCyc_GHIK_1360_MONOMER

2. L-Aspartate-4-semialdehyde:NADP+ oxidoreductase (phosphorylating), EC 1.2.1.11
   H(+) + 4-phosphonato-L-aspartic acid(2-) + NADPH <-> L-aspartate 4-semialdehyde + NADP(+) + phosphate  (intracellular)
   Genes: Spica_0950 or MetaCyc_GHIK_978_MONOMER

3. L-Homoserine:NAD+ oxidoreductase, EC 1.1.1.3
   H(+) + NADH(2-) + L-aspartate 4-semialdehyde <-> L-homoserine zwitterion + NAD(+)  (intracellular)
   Genes: Spica_1320

4. ATP:L-homoserine O-phosphotransferase, EC 2.7.1.39
   H(+) + O-phosphonato-L-homoserine(2-) + ADP <-> ATP + L-homoserine zwitterion  (intracellular)
   Genes: Spica_0560

5. L-homoserine:NADP+ oxidoreductase, EC 1.1.1.3
   H(+) + L-aspartate 4-semialdehyde + NADPH <-> L-homoserine zwitterion + NADP(+)  (intracellular)
   Genes: Spica_1320 or MetaCyc_GHIK_1360_MONOMER

6. 3-Phospho-D-glycerate:NAD+ 2-oxidoreductase, EC 1.1.1.95
   H(+) + NADH(2-) + 3-phospho-hydroxypyruvate <-> 3-phospho-D-glycerate + NAD(+)  (intracellular)
   Genes: Spica_2574 or MetaCyc_GHIK_2632_MONOMER

7. 2-Phospho-D-glycerate 2,3-phosphomutase, EC 5.4.2.1, 5.4.2.4
   3-phospho-D-glycerate <-> 2-phospho-D-glycerate  (intracellular)
   Genes: Spica_0862 or Spica_1782 or Spica_2591 or MetaCyc_GHIK_1831_MONOMER or MetaCyc_GHIK_2649_MONOMER or MetaCyc_GHIK_890_MONOMER

8. ATP:(R)-glycerate 3-phosphotransferase, EC 2.7.1.31
   H(+) + 3-phospho-D-glycerate + ADP <-> D-glycerate + ATP  (intracellular)
   Genes: Spica_0250 or MetaCyc_GHIK_257_MONOMER

9. L-threonine:NAD+ oxidoreductase, EC 1.1.1.103
   2 H(+) + NADH(2-) + L-2-amino-3-oxobutanoate <-> L-threonine zwitterion + NAD(+)  (intracellular)
   Genes: Spica_0890 or MetaCyc_GHIK_918_MONOMER

10. dihydrolipoylprotein:NAD+ oxidoreductase, EC 1.8.1.4
   H(+) + NADH(2-) + lipoylprotein <-> dihydrolipoylprotein + NAD(+)  (intracellular)
   Genes: Spica_1707 or Spica_1983

11. S-aminomethyldihydrolipoylprotein:(6S)-tetrahydrofolate aminomethyltransferase (ammonia-forming), EC 2.1.2.10
   NH4(+) + dihydrolipoylprotein + (6R)-5,10-methylenetetrahydrofolate <-> (6S)-5,6,7,8-tetrahydrofolate + S(8)-aminomethyldihydrolipoylprotein  (intracellular)
   Genes: Spica_2357 or Spica_0118

12. glycine:lipoylprotein oxidoreductase (decarboxylating and acceptor-aminomethylating), EC 1.4.4.2
   CO(2) + S(8)-aminomethyldihydrolipoylprotein <-> glycine + lipoylprotein  (intracellular)
   Genes: Spica_2359 or Spica_2360

13. L-Serine:glyoxylate aminotransferase, EC 2.6.1.45
   L-serine + glyoxylate <-> glycine + 3-hydroxypyruvate  (intracellular)
   Genes: Spica_1210 or Spica_0118

14. L-Allothreonine acetaldehyde-lyase, EC 4.1.2.48, 4.1.2.49, 4.1.2.5
   glycine + acetaldehyde <-> L-allothreonine zwitterion  (intracellular)
   Genes: Spica_2718

15. 5,10-Methylenetetrahydrofolate:glycine hydroxymethyltransferase, EC 2.1.2.1
   (6R)-5,10-methylenetetrahydrofolate + H2O + glycine <-> L-serine + (6S)-5,6,7,8-tetrahydrofolate  (intracellular)
   Genes: Spica_0118 or Spica_2357 or MetaCyc_GHIK_119_MONOMER

16. L-Serine:pyruvate aminotransferase, EC 2.6.1.51
   pyruvate + L-serine <-> L-alanine zwitterion + 3-hydroxypyruvate  (intracellular)
   Genes: Spica_1210 or MetaCyc_GHIK_1249_MONOMER

17. O-phospho-L-serine phosphohydrolase, EC 3.1.3.2, 3.1.3.26, 3.1.3.3, 3.1.3.8
   H2O + O-phospho-L-serine <-> L-serine + phosphate  (intracellular)
   Genes: Spica_0560 or MetaCyc_GHIK_580_MONOMER

18. L-serine ammonia-lyase, EC 4.2.1.13, 4.3.1.15, 4.3.1.17, 4.3.1.19
   NH4(+) + pyruvate <-> L-serine  (intracellular)
   Genes: Spica_0428 or Spica_0429 or MetaCyc_GHIK_439_MONOMER or MetaCyc_GHIK_440_MONOMER

19. L-serine hydro-lyase [adding 1-C-(indol-3-yl)glycerol 3-phosphate; L-tryptophan and glyceraldehyde-3-phosphate-forming], EC 4.2.1.20
   H2O + D-glyceraldehyde 3-phosphate + L-tryptophan zwitterion <-> L-serine + (1S,2R)-1-C-(indol-3-yl)glycerol 3-phosphate(2-)  (intracellular)
   Genes: Spica_0177 or Spica_0178 or Spica_2792 or MetaCyc_GHIK_178_MONOMER or MetaCyc_GHIK_179_MONOMER or MetaCyc_GHIK_2851_MONOMER

20. L-threonine acetaldehyde-lyase (glycine-forming), EC 4.1.2.48, 4.1.2.5
   glycine + acetaldehyde <-> L-threonine zwitterion  (intracellular)
   Genes: Spica_2718 or MetaCyc_GHIK_2776_MONOMER

21. O-phospho-L-homoserine phosphate-lyase (adding water;L-threonine-forming), EC 4.2.3.1, 4.2.99.2
   O-phosphonato-L-homoserine(2-) + H2O <-> L-threonine zwitterion + phosphate  (intracellular)
   Genes: Spica_0244 or Spica_2617 or MetaCyc_GHIK_251_MONOMER or MetaCyc_GHIK_2675_MONOMER

22. L-threonine ammonia-lyase (2-oxobutanoate-forming), EC 4.3.1.19
   NH4(+) + 2-oxobutanoate <-> L-threonine zwitterion  (intracellular)

23. Acetyl-CoA:glycine C-acetyltransferase, EC 2.3.1.29, 2.3.1.37
   H(+) + CoA + L-2-amino-3-oxobutanoate <-> acetyl-CoA(4-) + glycine  (intracellular)
   Genes: Spica_0682 or MetaCyc_GHIK_702_MONOMER

24. Glycine:2-oxoglutarate aminotransferase, EC 2.6.1.4, 2.6.1.44
   2-oxoglutarate + glycine <-> glyoxylate + L-glutamate  (intracellular)
   Genes: Spica_1210

25. 3-Phosphoserine:2-oxoglutarate aminotransferase, EC 2.6.1.52
   2-oxoglutarate + O-phospho-L-serine <-> 3-phospho-hydroxypyruvate + L-glutamate  (intracellular)
   Genes: Spica_2575 or MetaCyc_GHIK_2633_MONOMER

26. Glycine:ferricytochrome-c oxidoreductase (deaminating), EC 1.4.2.1
   H2O + 2 ferricytochrome c + glycine <-> 2 H(+) + NH4(+) + 2 ferrocytochrome c + glyoxylate  (intracellular)
   Genes: Spica_1210

27. glycine:oxygen oxidoreductase (deaminating), EC 1.4.3.19, 1.4.3.3
   H2O + glycine + dioxygen <-> NH4(+) + hydrogen peroxide + glyoxylate  (intracellular)
   Genes: Spica_1210

28. aminoacetone:oxygen oxidoreductase(deaminating), EC 1.4.3.21, 1.4.3.4
   NH4(+) + hydrogen peroxide + methylglyoxal <-> ammonioacetone + H2O + dioxygen  (intracellular)

29. sarcosine:oxygen oxidoreductase (demethylating), EC 1.5.3.1
   H2O + sarcosine + dioxygen <-> hydrogen peroxide + glycine + formaldehyde  (intracellular)

30. Trimethylaminoacetate:L-homosysteine S-methyltransferase, EC 2.1.1.5
   homocysteine zwitterion + betaine <-> N,N-dimethylglycine zwitterion + L-methionine zwitterion  (intracellular)
   Genes: Spica_1013 or Spica_2832

31. Creatine amidinohydrolase, EC 3.5.3.3
   H2O + creatine zwitterion <-> urea + sarcosine  (intracellular)

Genes: Spica_0862, Spica_1782, Spica_2591, MetaCyc_GHIK_1831_MONOMER, MetaCyc_GHIK_2649_MONOMER, MetaCyc_GHIK_890_MONOMER, Spica_0250, MetaCyc_GHIK_257_MONOMER, Spica_1210, Spica_0118, MetaCyc_GHIK_1249_MONOMER, Spica_2574, MetaCyc_GHIK_2632_MONOMER, Spica_2718, Spica_0947, Spica_1320, Spica_1546, MetaCyc_GHIK_1591_MONOMER, MetaCyc_GHIK_975_MONOMER, MetaCyc_GHIK_1360_MONOMER, Spica_2575, MetaCyc_GHIK_2633_MONOMER, Spica_0560, MetaCyc_GHIK_580_MONOMER, Spica_2357, MetaCyc_GHIK_119_MONOMER, MetaCyc_GHIK_2776_MONOMER, Spica_0244, Spica_2617, MetaCyc_GHIK_251_MONOMER, MetaCyc_GHIK_2675_MONOMER, Spica_0890, MetaCyc_GHIK_918_MONOMER, Spica_0682, MetaCyc_GHIK_702_MONOMER, Spica_0950, MetaCyc_GHIK_978_MONOMER, Spica_0428, Spica_0429, MetaCyc_GHIK_439_MONOMER, MetaCyc_GHIK_440_MONOMER, Spica_2359, Spica_2360, Spica_1707, Spica_1983, Spica_0177, Spica_0178, Spica_2792, MetaCyc_GHIK_178_MONOMER, MetaCyc_GHIK_179_MONOMER, MetaCyc_GHIK_2851_MONOMER, Spica_1013, Spica_2832